One subsystem of filtered-Reactions.tbl (DriesClose/Validation-PaRMMoSaHN), a genome-scale metabolic model of an organism or community that the file does not name: 4 reactions and 3 genes.

- Ribose 1-phosphate <-> ribose-5-phosphate in the cytosol. D-Ribose 1,5-phosphomutase (EC 5.4.2.7, 2.7.5.6), encoded by BPNJPA_00425 or BPNJPA_02975.
- deoxyribose-1-phosphate <-> deoxyribose-5-phosphate in the cytosol. 2-Deoxy-D-ribose 1-phosphate 1,5-phosphomutase (EC 5.4.2.7, 2.7.5.6), encoded by BPNJPA_00425.
- deoxyribose-5-phosphate <-> Acetaldehyde + Glyceraldehyde3-phosphate in the cytosol. 2-deoxy-D-ribose-5-phosphate acetaldehyde-lyase (D-glyceraldehyde-3-phosphate-forming) (EC 4.1.2.4), encoded by BPNJPA_00400.
- Ribose 1-phosphate <-> alpha-D-Ribose 5-phosphate in the cytosol. D-Ribose 1,5-phosphomutase (EC 5.4.2.7, 2.7.5.6), encoded by BPNJPA_00425 or BPNJPA_02975.

Subsystem: 2'-deoxy-alpha-D-ribose 1-phosphate degradation